Transport in Plesiomonas shigelloides
Subsystem of KBase model GCF_900087055.1, a genome-scale metabolic model of Plesiomonas shigelloides. It holds 61 reactions and 55 genes.
The model file names no subsystems; reactions are grouped by the subsystem or pathway that their identifiers have in BiGG, VMH, KEGG or MetaCyc, so a group may be only a fragment of its pathway.

1. Transport of dicarboxylates, extracellular (rxn05561_c0), EC 2.A.56.-.-
   H+ [extracellular space] + Fumarate [extracellular space] <-> H+ [cytosol] + Fumarate [cytosol]
   Genes: NCTC7364_RS11635

2. Transport of succinate, extracellular (rxn05654_c0), EC 2.A.56.-.-
   Succinate [extracellular space] + H+ [extracellular space] <-> Succinate [cytosol] + H+ [cytosol]
   Genes: NCTC7364_RS11635

3. L-methionine R-oxide transport via ABC system (rxn05614_c0)
   H2O [cytosol] + ATP [cytosol] + L-methionine R-oxide [extracellular space] -> ADP [cytosol] + Phosphate [cytosol] + H+ [cytosol] + L-methionine R-oxide [cytosol]
   Genes: NCTC7364_RS12060 and NCTC7364_RS12065

4. Lead (Pb+2) ABC transporter (rxn10344_c0)
   H2O [cytosol] + ATP [cytosol] + Pb [cytosol] -> ADP [cytosol] + Phosphate [cytosol] + H+ [cytosol] + Pb [extracellular space]
   Genes: NCTC7364_RS06205 and NCTC7364_RS05190

5. arsenobetaine transport in via proton symport (rxn05505_c0)
   H+ [extracellular space] + ARSENOBETAINE [extracellular space] <-> H+ [cytosol] + ARSENOBETAINE [cytosol]
   Genes: NCTC7364_RS07615

6. oligopeptide-transporting ATPase (rxn05542_c0), EC 3.6.3.23, 3.A.1.5.-
   H2O [cytosol] + ATP [cytosol] + L-alanylglycine [extracellular space] -> ADP [cytosol] + Phosphate [cytosol] + H+ [cytosol] + L-alanylglycine [cytosol]
   Genes: NCTC7364_RS05265 or (NCTC7364_RS05710 and NCTC7364_RS05255) or NCTC7364_RS05260 or NCTC7364_RS05810 or (NCTC7364_RS05245 and NCTC7364_RS12510)

7. Dipeptide transport via ABC system (ala-thr) (rxn05545_c0), EC 3.A.1.5.-
   H2O [cytosol] + ATP [cytosol] + ala-L-Thr-L [extracellular space] -> ADP [cytosol] + Phosphate [cytosol] + H+ [cytosol] + ala-L-Thr-L [cytosol]
   Genes: NCTC7364_RS05265 or (NCTC7364_RS05710 and NCTC7364_RS05255) or NCTC7364_RS05260 or NCTC7364_RS05810 or (NCTC7364_RS05245 and NCTC7364_RS12510)

8. phosphate ABC transporter permease protein (rxn11268_c0)
   PPi [cytosol] + H+ [cytosol] -> PPi [extracellular space] + H+ [extracellular space]
   Genes: NCTC7364_RS02275 or NCTC7364_RS14475

9. Transport of putrescine, extracellular (rxn05687_c0)
   H+ [extracellular space] + Putrescine [extracellular space] -> H+ [cytosol] + Putrescine [cytosol]
   Genes: NCTC7364_RS00580 and NCTC7364_RS15050

10. Dipeptide transport via ABC system (ala-glu) (rxn05541_c0), EC 3.A.1.5.-
   H2O [cytosol] + ATP [cytosol] + ala-L-glu-L [extracellular space] -> ADP [cytosol] + Phosphate [cytosol] + H+ [cytosol] + ala-L-glu-L [cytosol]
   Genes: NCTC7364_RS05265 or (NCTC7364_RS05710 and NCTC7364_RS05255) or NCTC7364_RS05260 or NCTC7364_RS05810 or (NCTC7364_RS05245 and NCTC7364_RS12510)

11. salicin transport via PEP:Pyr PTS (rxn05647_c0)
   Phosphoenolpyruvate [cytosol] + Salicin [extracellular space] <-> Pyruvate [cytosol] + Salicin-6P [cytosol]
   Genes: NCTC7364_RS03495

12. glycerol-3-phosphate transport in via proton symport (rxn05578_c0)
   H+ [extracellular space] + Glycerol-3-phosphate [extracellular space] <-> H+ [cytosol] + Glycerol-3-phosphate [cytosol]
   Genes: NCTC7364_RS00745

13. Branched chain amino acid:H+ symporter (Leucine) (rxn05243_c0)
   H+ [extracellular space] + L-Leucine [extracellular space] <-> H+ [cytosol] + L-Leucine [cytosol]
   Genes: NCTC7364_RS12850

14. oligopeptide-transporting ATPase (rxn05539_c0), EC 3.6.3.23, 3.A.1.5.-
   H2O [cytosol] + ATP [cytosol] + Cys-Gly [extracellular space] -> ADP [cytosol] + Phosphate [cytosol] + H+ [cytosol] + Cys-Gly [cytosol]
   Genes: NCTC7364_RS05265 or (NCTC7364_RS05710 and NCTC7364_RS05255) or NCTC7364_RS05260 or NCTC7364_RS05810 or (NCTC7364_RS05245 and NCTC7364_RS12510)

15. Ammonia transport via diffusion (rxn05466_c0)
   NH3 [extracellular space] <-> NH3 [cytosol]
   Genes: NCTC7364_RS10100

16. oligopeptide-transporting ATPase (rxn05535_c0), EC 3.6.3.23, 3.A.1.5.-
   H2O [cytosol] + ATP [cytosol] + Gly-Met [extracellular space] -> ADP [cytosol] + Phosphate [cytosol] + H+ [cytosol] + Gly-Met [cytosol]
   Genes: NCTC7364_RS05265 or (NCTC7364_RS05710 and NCTC7364_RS05255) or NCTC7364_RS05260 or NCTC7364_RS05810 or (NCTC7364_RS05245 and NCTC7364_RS12510)

17. cytochrome oxidase bo3 (ubiquinol-8: 2.5 protons) (rxn10113_c0)
   0.5 O2 [cytosol] + 2.5 H+ [cytosol] + Ubiquinol-8 [cytosol] -> H2O [cytosol] + 2.5 H+ [extracellular space] + Ubiquinone-8 [cytosol]
   Genes: (NCTC7364_RS00640 and NCTC7364_RS00645 and NCTC7364_RS05605 and NCTC7364_RS05610) or NCTC7364_RS10765 or (NCTC7364_RS01805 and NCTC7364_RS01800) or (NCTC7364_RS06345 and NCTC7364_RS06350)

18. Hexadecanoate transport via proton symport (rxn10162_c0)
   H+ [extracellular space] + Palmitate [extracellular space] <-> H+ [cytosol] + Palmitate [cytosol]
   Genes: NCTC7364_RS04440 and NCTC7364_RS04445

19. oligopeptide-transporting ATPase (rxn05533_c0), EC 3.6.3.23, 3.A.1.5.-
   H2O [cytosol] + ATP [cytosol] + ala-L-asp-L [extracellular space] -> ADP [cytosol] + Phosphate [cytosol] + H+ [cytosol] + ala-L-asp-L [cytosol]
   Genes: NCTC7364_RS05265 or (NCTC7364_RS05710 and NCTC7364_RS05255) or NCTC7364_RS05260 or NCTC7364_RS05810 or (NCTC7364_RS05245 and NCTC7364_RS12510)

20. Branched chain amino acid:H+ symporter (Isoleucine) (rxn05244_c0)
   H+ [extracellular space] + L-Isoleucine [extracellular space] <-> H+ [cytosol] + L-Isoleucine [cytosol]
   Genes: NCTC7364_RS12850

21. Gly-Phe ABC transporters (rxn12850_c0), EC 3.A.1.5.-
   H2O [cytosol] + ATP [cytosol] + Gly-Phe [extracellular space] -> ADP [cytosol] + Phosphate [cytosol] + H+ [cytosol] + Gly-Phe [cytosol]
   Genes: NCTC7364_RS05265 or (NCTC7364_RS05710 and NCTC7364_RS05255) or NCTC7364_RS05260 or NCTC7364_RS05810 or (NCTC7364_RS05245 and NCTC7364_RS12510)

22. SERt2 (rxn05307_c0), EC 2.A.42.-.-
   L-Serine [extracellular space] + H+ [extracellular space] <-> L-Serine [cytosol] + H+ [cytosol]
   Genes: NCTC7364_RS09265 and NCTC7364_RS06180 and NCTC7364_RS09810

23. Gly-Cys ABC transporters (rxn12848_c0), EC 3.A.1.5.-
   H2O [cytosol] + ATP [cytosol] + Gly-Cys [extracellular space] -> ADP [cytosol] + Phosphate [cytosol] + H+ [cytosol] + Gly-Cys [cytosol]
   Genes: NCTC7364_RS05265 or (NCTC7364_RS05710 and NCTC7364_RS05255) or NCTC7364_RS05260 or NCTC7364_RS05810 or (NCTC7364_RS05245 and NCTC7364_RS12510)

24. Xanthine ion-coupled transport (rxn05202_c0), EC 2.A.40.-.-
   H+ [extracellular space] + XAN [extracellular space] <-> H+ [cytosol] + XAN [cytosol]
   Genes: NCTC7364_RS14370

25. oligopeptide-transporting ATPase (rxn05547_c0), EC 3.6.3.23, 3.A.1.5.-
   H2O [cytosol] + ATP [cytosol] + Gly-Gln [extracellular space] -> ADP [cytosol] + Phosphate [cytosol] + H+ [cytosol] + Gly-Gln [cytosol]
   Genes: NCTC7364_RS05265 or (NCTC7364_RS05710 and NCTC7364_RS05255) or NCTC7364_RS05260 or NCTC7364_RS05810 or (NCTC7364_RS05245 and NCTC7364_RS12510)

26. ATP phosphohydrolase (vitamin B12-importing) (rxn05515_c0), EC 3.6.3.33
   H2O [cytosol] + ATP [cytosol] + Vitamin B12r [extracellular space] -> ADP [cytosol] + Phosphate [cytosol] + H+ [cytosol] + Vitamin B12r [cytosol]
   Genes: NCTC7364_RS07445 and NCTC7364_RS07450 and NCTC7364_RS12990

27. monosaccharide-transporting ATPase (rxn05549_c0), EC 3.6.3.17
   H2O [cytosol] + ATP [cytosol] + Thyminose [extracellular space] -> ADP [cytosol] + Phosphate [cytosol] + H+ [cytosol] + Thyminose [cytosol]
   Genes: NCTC7364_RS00290 and NCTC7364_RS00285 and NCTC7364_RS00280 and NCTC7364_RS00295

28. Inorganic phosphate transporter (rxn05312_c0), EC 2.A.20.-.-
   Phosphate [cytosol] + H+ [cytosol] -> Phosphate [extracellular space] + H+ [extracellular space]
   Genes: NCTC7364_RS02275 or NCTC7364_RS14475

29. L-tryptophan transport in via proton symport (rxn05663_c0), EC 2.A.3.1.-
   L-Tryptophan [extracellular space] + H+ [extracellular space] <-> L-Tryptophan [cytosol] + H+ [cytosol]
   Genes: NCTC7364_RS04430 and NCTC7364_RS06005

30. Gly-Try ABC transporters (rxn12851_c0), EC 3.A.1.5.-
   H2O [cytosol] + ATP [cytosol] + Gly-Tyr [extracellular space] -> ADP [cytosol] + Phosphate [cytosol] + H+ [cytosol] + Gly-Tyr [cytosol]
   Genes: NCTC7364_RS05265 or (NCTC7364_RS05710 and NCTC7364_RS05255) or NCTC7364_RS05260 or NCTC7364_RS05810 or (NCTC7364_RS05245 and NCTC7364_RS12510)

31. Proton sodium antiport (rxn05209_c0)
   H+ [cytosol] + Na+ [extracellular space] <-> H+ [extracellular space] + Na+ [cytosol]
   Genes: NCTC7364_RS12720 or NCTC7364_RS10195 or NCTC7364_RS10195

32. Glycine betaine transport via proton symport, reversible (rxn05579_c0), EC 2.A.1.6.-
   H+ [extracellular space] + BET [extracellular space] <-> H+ [cytosol] + BET [cytosol]
   Genes: NCTC7364_RS07615

33. Tetradecanoate transport via proton symport (rxn10163_c0)
   H+ [extracellular space] + Myristic acid [extracellular space] <-> H+ [cytosol] + Myristic acid [cytosol]
   Genes: NCTC7364_RS04440 and NCTC7364_RS04445

34. cobalt transport in/out via permease (no H+) (rxn10474_c0)
   Co2+ [cytosol] <-> Co2+ [extracellular space]
   Genes: NCTC7364_RS08255 and NCTC7364_RS14560

35. L-methionine S-oxide transport via ABC system (rxn05613_c0)
   H2O [cytosol] + ATP [cytosol] + L-Methionine S-oxide [extracellular space] -> ADP [cytosol] + Phosphate [cytosol] + H+ [cytosol] + L-Methionine S-oxide [cytosol]
   Genes: NCTC7364_RS12060 and NCTC7364_RS12065

36. oligopeptide-transporting ATPase (rxn05544_c0), EC 3.6.3.23, 3.A.1.5.-
   H2O [cytosol] + ATP [cytosol] + Ala-Leu [extracellular space] -> ADP [cytosol] + Phosphate [cytosol] + H+ [cytosol] + Ala-Leu [cytosol]
   Genes: NCTC7364_RS05265 or (NCTC7364_RS05710 and NCTC7364_RS05255) or NCTC7364_RS05260 or NCTC7364_RS05810 or (NCTC7364_RS05245 and NCTC7364_RS12510)

37. oligopeptide-transporting ATPase (rxn05537_c0), EC 3.6.3.23
   H2O [cytosol] + ATP [cytosol] + gly-asp-L [extracellular space] -> ADP [cytosol] + Phosphate [cytosol] + H+ [cytosol] + gly-asp-L [cytosol]
   Genes: NCTC7364_RS05265 or (NCTC7364_RS05710 and NCTC7364_RS05255) or NCTC7364_RS05260 or NCTC7364_RS05810 or (NCTC7364_RS05245 and NCTC7364_RS12510)

38. Hypoxanthine ion-coupled transport (rxn05201_c0)
   H+ [extracellular space] + HYXN [extracellular space] <-> H+ [cytosol] + HYXN [cytosol]
   Genes: NCTC7364_RS09240

39. Dipeptide transport via ABC system (gly-pro-L) (rxn05538_c0), EC 3.A.1.5.-
   H2O [cytosol] + ATP [cytosol] + gly-pro-L [extracellular space] -> ADP [cytosol] + Phosphate [cytosol] + H+ [cytosol] + gly-pro-L [cytosol]
   Genes: NCTC7364_RS05265 or (NCTC7364_RS05710 and NCTC7364_RS05255) or NCTC7364_RS05260 or NCTC7364_RS05810 or (NCTC7364_RS05245 and NCTC7364_RS12510)

40. D-ribose transport out via ABC system (rxn05644_c0), EC 3.A.1.2.-
   H2O [cytosol] + ATP [cytosol] + D-Ribose [cytosol] -> ADP [cytosol] + Phosphate [cytosol] + H+ [cytosol] + D-Ribose [extracellular space]
   Genes: NCTC7364_RS00290 and NCTC7364_RS00285 and NCTC7364_RS00280 and NCTC7364_RS00295

41. Gly-Leu ABC transporters (rxn12849_c0), EC 3.A.1.5.-
   H2O [cytosol] + ATP [cytosol] + Gly-Leu [extracellular space] -> ADP [cytosol] + Phosphate [cytosol] + H+ [cytosol] + Gly-Leu [cytosol]
   Genes: NCTC7364_RS05265 or (NCTC7364_RS05710 and NCTC7364_RS05255) or NCTC7364_RS05260 or NCTC7364_RS05810 or (NCTC7364_RS05245 and NCTC7364_RS12510)

42. TYRt6 (rxn05301_c0), EC 2.A.3.1.-
   H+ [extracellular space] + L-Tyrosine [extracellular space] <-> H+ [cytosol] + L-Tyrosine [cytosol]
   Genes: NCTC7364_RS09805 and NCTC7364_RS09800

43. O2 transport via diffusion (rxn05468_c0)
   O2 [extracellular space] <-> O2 [cytosol]

44. Vitamin ABC transport (rxn05187_c0)
   H2O [cytosol] + ATP [cytosol] + Vitamin B12 [extracellular space] -> ADP [cytosol] + Phosphate [cytosol] + H+ [cytosol] + Vitamin B12 [cytosol]
   Genes: NCTC7364_RS07445 and NCTC7364_RS07450 and NCTC7364_RS12990

45. Dipeptide transport via ABC system (gly-glu) (rxn05534_c0)
   H2O [cytosol] + ATP [cytosol] + gly-glu-L [extracellular space] -> ADP [cytosol] + Phosphate [cytosol] + H+ [cytosol] + gly-glu-L [cytosol]
   Genes: NCTC7364_RS05265 or (NCTC7364_RS05710 and NCTC7364_RS05255) or NCTC7364_RS05260 or NCTC7364_RS05810 or (NCTC7364_RS05245 and NCTC7364_RS12510)

46. L-valine transport in via proton symport (rxn05669_c0)
   H+ [extracellular space] + L-Valine [extracellular space] <-> H+ [cytosol] + L-Valine [cytosol]
   Genes: NCTC7364_RS12850

47. oligopeptide-transporting ATPase (rxn05540_c0), EC 3.6.3.23, 3.A.1.5.-
   H2O [cytosol] + ATP [cytosol] + Ala-Gln [extracellular space] -> ADP [cytosol] + Phosphate [cytosol] + H+ [cytosol] + Ala-Gln [cytosol]
   Genes: NCTC7364_RS05265 or (NCTC7364_RS05710 and NCTC7364_RS05255) or NCTC7364_RS05260 or NCTC7364_RS05810 or (NCTC7364_RS05245 and NCTC7364_RS12510)

48. Uracil permease (rxn05197_c0), EC 2.A.40.-.-
   H+ [extracellular space] + Uracil [extracellular space] <-> H+ [cytosol] + Uracil [cytosol]
   Genes: NCTC7364_RS08480

49. Dipeptide transport via ABC system (met-ala) (rxn05536_c0), EC 3.A.1.5.-
   H2O [cytosol] + ATP [cytosol] + met-L-ala-L [extracellular space] -> ADP [cytosol] + Phosphate [cytosol] + H+ [cytosol] + met-L-ala-L [cytosol]
   Genes: NCTC7364_RS05265 or (NCTC7364_RS05710 and NCTC7364_RS05255) or NCTC7364_RS05260 or NCTC7364_RS05810 or (NCTC7364_RS05245 and NCTC7364_RS12510)

50. Dipeptide transport via ABC system (gly-asn) (rxn05546_c0), EC 3.A.1.5.-
   H2O [cytosol] + ATP [cytosol] + gly-asn-L [extracellular space] -> ADP [cytosol] + Phosphate [cytosol] + H+ [cytosol] + gly-asn-L [cytosol]
   Genes: NCTC7364_RS05265 or (NCTC7364_RS05710 and NCTC7364_RS05255) or NCTC7364_RS05260 or NCTC7364_RS05810 or (NCTC7364_RS05245 and NCTC7364_RS12510)

51. Octadecanoate transport via proton symport (rxn10161_c0)
   H+ [extracellular space] + ocdca [extracellular space] <-> H+ [cytosol] + ocdca [cytosol]
   Genes: NCTC7364_RS04440 and NCTC7364_RS04445

52. oligopeptide-transporting ATPase (rxn05543_c0), EC 3.6.3.23, 3.A.1.5.-
   H2O [cytosol] + ATP [cytosol] + Ala-His [extracellular space] -> ADP [cytosol] + Phosphate [cytosol] + H+ [cytosol] + Ala-His [cytosol]
   Genes: NCTC7364_RS05265 or (NCTC7364_RS05710 and NCTC7364_RS05255) or NCTC7364_RS05260 or NCTC7364_RS05810 or (NCTC7364_RS05245 and NCTC7364_RS12510)

53. CO2 transporter via diffusion (rxn05467_c0)
   CO2 [extracellular space] <-> CO2 [cytosol]

54. chlorideion transport out via diffusion (rxn10473_c0)
   Cl- [extracellular space] -> Cl- [cytosol]

55. transport of 4-hydroxybenzyl alcohol [extraorganism-cytosol](passive) (rxn12376_c0)
   4-Hydroxy-benzylalcohol [cytosol] -> 4-Hydroxy-benzylalcohol [extracellular space]

56. Copper transport via ABC system (rxn10481_c0)
   H2O [cytosol] + ATP [cytosol] + Cu2+ [extracellular space] -> ADP [cytosol] + Phosphate [cytosol] + Cu2+ [cytosol] + H+ [cytosol]
   Genes: NCTC7364_RS08580 and NCTC7364_RS06205 and NCTC7364_RS05190

57. Copper-transporting ATPase (rxn05528_c0), EC 3.6.3.-, 3.6.3.4, 3.A.3.-.-
   H2O [cytosol] + ATP [cytosol] + Cu2+ [cytosol] -> ADP [cytosol] + Phosphate [cytosol] + Cu2+ [extracellular space] + H+ [cytosol]
   Genes: NCTC7364_RS08580 and NCTC7364_RS06205 and NCTC7364_RS05190

58. Mg2+-importing ATPase (rxn10571_c0), EC 3.6.3.2, 7.2.2.m
   H2O [cytosol] + ATP [cytosol] + Mg [extracellular space] -> ADP [cytosol] + Phosphate [cytosol] + H+ [cytosol] + Mg [cytosol]

59. magnesium transport in/out via permease (no H+) (rxn05616_c0), EC 1.A.35.-.-
   Mg [cytosol] <-> Mg [extracellular space]
   Genes: NCTC7364_RS08255 and NCTC7364_RS14560

60. EX_pro_L_e (rxn10945_c0)
   L-Proline [cytosol] <-> L-Proline [extracellular space]
   Genes: NCTC7364_RS11235

61. L-proline transport in via proton symport (rxn05638_c0)
   H+ [extracellular space] + L-Proline [extracellular space] <-> H+ [cytosol] + L-Proline [cytosol]
   Genes: NCTC7364_RS11235